A KEGG organism pathway
Organism: Halorubrum sp. PV6 (Prokaryotes > Archaea > Methanobacteriota > Halorubrum)
The steps and any description are KEGG's general ones. This genome's genes are matched to them by orthology.
Only part of this genome's gene assignments is listed here. (part 2 of 2)

[Further reactions]
- L-Methionine <=> S-Adenosyl-L-methionine. Orthophosphate + Diphosphate + S-Adenosyl-L-methionine <=> ATP + L-Methionine + H2O (R00177, EC 2.5.1.6). Catalysed by S-adenosylmethionine synthetase: DOS48_06865.
- D-Glucose 1-phosphate <=> dTDP-glucose. dTTP + D-Glucose 1-phosphate <=> Diphosphate + dTDP-glucose (R02328, EC 2.7.7.24). Catalysed by glucose-1-phosphate thymidylyltransferase: DOS48_04365, DOS48_05085, DOS48_05200; UDP-N-acetylglucosamine diphosphorylase / glucose-1-phosphate thymidylyltransferase / UDP-N-acetylgalactosamine diphosphorylase / glucosamine-1-phosphate N-acetyltransferase / galactosamine-1-phosphate N-acetyltransferase: DOS48_05080.
- L-Arogenate <=> L-Phenylalanine. L-Arogenate <=> L-Phenylalanine + H2O + CO2 (R00691, EC 4.2.1.51). Catalysed by prephenate dehydratase: DOS48_01290.
- O-Acetyl-L-serine + Hydrogen sulfide <=> L-Cysteine. O-Acetyl-L-serine + Hydrogen sulfide <=> L-Cysteine + Acetate (R00897, EC 2.5.1.47). Catalysed by cysteine synthase: DOS48_06485.
- trans,trans-Farnesyl diphosphate <=> di-trans,poly-cis-Undecaprenyl diphosphate. trans,trans-Farnesyl diphosphate + 8 Isopentenyl diphosphate <=> di-trans,poly-cis-Undecaprenyl diphosphate + 8 Diphosphate (R06447, EC 2.5.1.31). Catalysed by undecaprenyl diphosphate synthase: DOS48_07695.
- Acetyl-CoA <=> Malonyl-CoA. ATP + Acetyl-CoA + HCO3- <=> ADP + Orthophosphate + Malonyl-CoA (R00742, EC 6.4.1.2). Catalysed by acetyl-CoA/propionyl-CoA/long-chain acyl-CoA carboxylase, biotin carboxylase, biotin carboxyl carrier protein: DOS48_12845; acetyl-CoA/propionyl-CoA carboxylase carboxyl transferase subunit: DOS48_12830; acetyl-CoA/propionyl-CoA carboxylase, PccX subunit: DOS48_12835.
- Acetaldehyde <=> Acetate. Acetaldehyde + NAD+ + H2O <=> Acetate + NADH + H+ (R00710, EC 1.2.1.3). Catalysed by aldehyde dehydrogenase (NAD+): DOS48_04755, DOS48_13925, DOS48_13985.
- Acetate <=> Acetyl-CoA. ATP + Acetate + CoA <=> AMP + Diphosphate + Acetyl-CoA (R00235, EC 6.2.1.1). Catalysed by acetyl-CoA synthetase: acs (DOS48_06255), acs (DOS48_06265), DOS48_09955.
- Propanoyl-CoA + Acetyl-CoA <=> 2-Methylacetoacetyl-CoA. Propanoyl-CoA + Acetyl-CoA <=> CoA + 2-Methylacetoacetyl-CoA (R00927, EC 2.3.1.16). Catalysed by acetyl-CoA acyltransferase: DOS48_08900, DOS48_13895.
- cis-beta-D-Glucosyl-2-hydroxycinnamate <=> cis-2-Hydroxycinnamate. cis-beta-D-Glucosyl-2-hydroxycinnamate + H2O <=> cis-2-Hydroxycinnamate + D-Glucose (R04998, EC 3.2.1.21). Catalysed by beta-glucosidase: DOS48_11575.
- Malonyl-CoA <=> Dodecanoyl-[acyl-carrier protein]. Malonyl-CoA + Acetyl-CoA <=> Dodecanoyl-[acyl-carrier protein] (R11671). Catalysed by 3-oxoacyl-[acyl-carrier protein] reductase: DOS48_10395, DOS48_11155.
- L-Aspartate <=> Oxaloacetate. L-Aspartate + 2-Oxoglutarate <=> Oxaloacetate + L-Glutamate (R00355, EC 2.6.1.1). Catalysed by aspartate aminotransferase: DOS48_03525, DOS48_05845, DOS48_06860.
- Phosphoenolpyruvate + Glycerone <=> Pyruvate + Glycerone phosphate (R01012, EC 2.7.1.121). Catalysed by phosphoenolpyruvate---glycerone phosphotransferase subunit DhaK: DOS48_07005.
- Glycerone phosphate <=> sn-Glycerol 1-phosphate. sn-Glycerol 1-phosphate + NAD+ <=> Glycerone phosphate + NADH + H+ (R05679, EC 1.1.1.261). Catalysed by glycerol-1-phosphate dehydrogenase [NAD(P)+]: DOS48_03130.
- sn-Glycerol 1-phosphate <=> 3-(O-Geranylgeranyl)-sn-glycerol 1-phosphate. Geranylgeranyl diphosphate + sn-Glycerol 1-phosphate <=> Diphosphate + 3-(O-Geranylgeranyl)-sn-glycerol 1-phosphate (R04158, EC 2.5.1.41). Catalysed by phosphoglycerol geranylgeranyltransferase: DOS48_00985.
- 3-(O-Geranylgeranyl)-sn-glycerol 1-phosphate <=> 2,3-Bis-(O-geranylgeranyl)-sn-glycerol 1-phosphate. Geranylgeranyl diphosphate + 3-(O-Geranylgeranyl)-sn-glycerol 1-phosphate <=> Diphosphate + 2,3-Bis-(O-geranylgeranyl)-sn-glycerol 1-phosphate (R04520, EC 2.5.1.42). Catalysed by geranylgeranylglycerol-phosphate geranylgeranyltransferase: DOS48_09840.
- 2,3-Bis-(O-geranylgeranyl)-sn-glycerol 1-phosphate <=> CDP-2,3-bis-(O-geranylgeranyl)-sn-glycerol. CTP + 2,3-Bis-(O-geranylgeranyl)-sn-glycerol 1-phosphate <=> Diphosphate + CDP-2,3-bis-(O-geranylgeranyl)-sn-glycerol (R08966, EC 2.7.7.67). Catalysed by CDP-2,3-bis-(O-geranylgeranyl)-sn-glycerol synthase: DOS48_01325.
- CDP-2,3-bis-(O-geranylgeranyl)-sn-glycerol <=> 2,3-Bis-(O-geranylgeranyl)-sn-glycero-1-phospho-L-serine. CDP-2,3-bis-(O-geranylgeranyl)-sn-glycerol + L-Serine <=> CMP + 2,3-Bis-(O-geranylgeranyl)-sn-glycero-1-phospho-L-serine (R10255, EC 2.7.8.38). Catalysed by archaetidylserine synthase: DOS48_02905.
- 2,3-Bis-(O-geranylgeranyl)-sn-glycerol 1-phosphate <=> 2,3-Bis-(O-phytanyl)-sn-glycerol 1-phosphate. 2,3-Bis-(O-phytanyl)-sn-glycerol 1-phosphate + 8 NAD+ <=> 2,3-Bis-(O-geranylgeranyl)-sn-glycerol 1-phosphate + 8 NADH + 8 H+ (R10325, EC 1.3.1.101). Catalysed by digeranylgeranylglycerophospholipid reductase: DOS48_03545.
- 2,3-Bis-(O-geranylgeranyl)-sn-glycerol 1-phosphate <=> 2,3-Bis-(O-phytanyl)-sn-glycerol 1-phosphate. 2,3-Bis-(O-phytanyl)-sn-glycerol 1-phosphate + 8 NADP+ <=> 2,3-Bis-(O-geranylgeranyl)-sn-glycerol 1-phosphate + 8 NADPH + 8 H+ (R10326, EC 1.3.1.101). Catalysed by digeranylgeranylglycerophospholipid reductase: DOS48_03545.
- 2,3-Bis-(O-geranylgeranyl)-sn-glycerol 1-phosphate <=> 2,3-Bis-(O-phytanyl)-sn-glycerol 1-phosphate. 2,3-Bis-(O-phytanyl)-sn-glycerol 1-phosphate + Acceptor <=> 2,3-Bis-(O-geranylgeranyl)-sn-glycerol 1-phosphate + Reduced acceptor (R10331, EC 1.3.7.11). Catalysed by digeranylgeranylglycerophospholipid reductase: DOS48_03545.
- Glycerone phosphate <=> sn-Glycerol 1-phosphate. sn-Glycerol 1-phosphate + NADP+ <=> Glycerone phosphate + NADPH + H+ (R05680, EC 1.1.1.261). Catalysed by glycerol-1-phosphate dehydrogenase [NAD(P)+]: DOS48_03130.
- Pyruvate <=> Phosphoenolpyruvate. ATP + Pyruvate + H2O <=> AMP + Phosphoenolpyruvate + Orthophosphate (R00199, EC 2.7.9.2). Catalysed by pyruvate, water dikinase: DOS48_02810.
- Pyruvate <=> Phosphoenolpyruvate. ATP + Pyruvate <=> ADP + Phosphoenolpyruvate (R00200, EC 2.7.1.40). Catalysed by pyruvate kinase: pyk (DOS48_02680).
- Pyruvate <=> Acetyl-CoA. Pyruvate + CoA + NAD+ <=> Acetyl-CoA + CO2 + NADH + H+ (R00209, EC 1.2.1.104). Catalysed by pyruvate dehydrogenase E1 component subunit alpha: pdhA (DOS48_00715), DOS48_03460; pyruvate dehydrogenase E1 component subunit beta: DOS48_00720; dihydrolipoyl dehydrogenase: lpdA; pyruvate dehydrogenase E2 component (dihydrolipoyllysine-residue acetyltransferase): DOS48_00725.
- Pyruvate <=> Acetyl-CoA. 2 Reduced ferredoxin + Acetyl-CoA + CO2 + 2 H+ <=> 2 Oxidized ferredoxin + Pyruvate + CoA (R01196, EC 1.2.7.1, 1.2.7.11). Catalysed by pyruvate ferredoxin oxidoreductase alpha subunit: DOS48_03680; pyruvate ferredoxin oxidoreductase beta subunit: DOS48_03685; 2-oxoglutarate/2-oxoacid ferredoxin oxidoreductase subunit alpha: DOS48_03535; 2-oxoglutarate/2-oxoacid ferredoxin oxidoreductase subunit beta: DOS48_03540.
- Sinapyl alcohol <=> Syringyl lignin (R03919, EC 1.11.1.21). Catalysed by catalase-peroxidase: katG (DOS48_08115).
- L-Tyrosine <=> 3-(4-Hydroxyphenyl)pyruvate. L-Tyrosine + 2-Oxoglutarate <=> 3-(4-Hydroxyphenyl)pyruvate + L-Glutamate (R00734, EC 2.6.1.1, 2.6.1.9). Catalysed by aspartate aminotransferase: DOS48_03525, DOS48_05845, DOS48_06860; histidinol-phosphate aminotransferase: DOS48_06405.
- L-Tyrosine <=> Tyramine. L-Tyrosine <=> Tyramine + CO2 (R00736, EC 4.1.1.25). Catalysed by tyrosine decarboxylase / aspartate 1-decarboxylase: mfnA.
- Coniferyl alcohol <=> Guaiacyl lignin (R02596, EC 1.11.1.21). Catalysed by catalase-peroxidase: katG.
- 4-Coumaryl alcohol <=> p-Hydroxyphenyl lignin (R04007, EC 1.11.1.21). Catalysed by catalase-peroxidase: katG.
- 2-Oxoglutarate <=> Succinyl-CoA. 2 Reduced ferredoxin + Succinyl-CoA + CO2 + 2 H+ <=> 2 Oxidized ferredoxin + 2-Oxoglutarate + CoA (R01197, EC 1.2.7.11, 1.2.7.3). Catalysed by 2-oxoglutarate/2-oxoacid ferredoxin oxidoreductase subunit alpha: DOS48_03535; 2-oxoglutarate/2-oxoacid ferredoxin oxidoreductase subunit beta: DOS48_03540.
- 2-Oxoglutarate <=> Succinyl-CoA. 2-Oxoglutarate + CoA + NAD+ <=> Succinyl-CoA + CO2 + NADH + H+ (R08549, EC 1.2.1.105). Catalysed by dihydrolipoyl dehydrogenase: lpdA.
- Heme <=> Heme O. Heme + H2O + trans,trans-Farnesyl diphosphate <=> Heme O + Diphosphate (R07411, EC 2.5.1.141). Catalysed by heme o synthase: DOS48_12185.
- Heme O <=> Heme A. Heme O + H2O + 2 Acceptor <=> Heme A + 2 Reduced acceptor (R07412, EC 1.17.99.9). Catalysed by heme a synthase: DOS48_08615.
- 3-Phospho-D-glycerate <=> 3-Phospho-D-glyceroyl phosphate. ATP + 3-Phospho-D-glycerate <=> ADP + 3-Phospho-D-glyceroyl phosphate (R01512, EC 2.7.2.3). Catalysed by phosphoglycerate kinase: pgk (DOS48_12015).
- 3-Phospho-D-glycerate <=> 3-Phosphonooxypyruvate. 3-Phospho-D-glycerate + NAD+ <=> 3-Phosphonooxypyruvate + NADH + H+ (R01513, EC 1.1.1.95). Catalysed by D-3-phosphoglycerate dehydrogenase / 2-oxoglutarate reductase: DOS48_01930, DOS48_13545.
- L-Serine <=> Pyruvate. L-Serine <=> Pyruvate + Ammonia (R00220, EC 4.3.1.19). Catalysed by threonine dehydratase: DOS48_01710.
- L-Serine <=> O-Phospho-L-serine. O-Phospho-L-serine + H2O <=> L-Serine + Orthophosphate (R00582, EC 3.1.3.3). Catalysed by phosphoserine phosphatase: serB (DOS48_13590).
- L-Cystathionine <=> L-Cysteine. L-Cystathionine + H2O <=> L-Cysteine + Ammonia + 2-Oxobutanoate (R01001, EC 4.4.1.1). Catalysed by cystathionine gamma-lyase: DOS48_04180, DOS48_07500.
- 2-(2'-Methylthio)ethylmalic acid <=> 3-(2'-Methylthio)ethylmalic acid (R08620, EC 4.2.1.170). Catalysed by 3-isopropylmalate/(R)-2-methylmalate dehydratase large subunit: leuC, DOS48_11115.
- 2-Oxo-5-methylthiopentanoic acid <=> Homomethionine. 2-Oxo-5-methylthiopentanoic acid + L-Amino acid <=> Homomethionine + 2-Oxo acid (R08622, EC 2.6.1.-). Catalysed by branched-chain amino acid aminotransferase: DOS48_01335, DOS48_02380.
- L-Homocysteine <=> L-Methionine. 5-Methyltetrahydropteroyltri-L-glutamate + L-Homocysteine <=> Tetrahydropteroyltri-L-glutamate + L-Methionine (R04405, EC 2.1.1.14). Catalysed by 5-methyltetrahydropteroyltriglutamate--homocysteine methyltransferase: DOS48_10145, DOS48_10150.
- D-Glycerate <=> 2-Phospho-D-glycerate. D-Glycerate + ATP <=> 2-Phospho-D-glycerate + ADP (R08572, EC 2.7.1.165). Catalysed by glycerate 2-kinase: DOS48_01530.
- 2-Phospho-D-glycerate <=> Phosphoenolpyruvate. 2-Phospho-D-glycerate <=> Phosphoenolpyruvate + H2O (R00658, EC 4.2.1.11). Catalysed by enolase 1/2/3: DOS48_08820.
- 2-Phospho-D-glycerate <=> 3-Phospho-D-glycerate (R01518, EC 5.4.2.12). Catalysed by 2,3-bisphosphoglycerate-independent phosphoglycerate mutase: DOS48_08905.
- Ammonia <=> L-Glutamine. L-Glutamine + H2O <=> L-Glutamate + Ammonia (R00256, EC 3.5.1.2, 6.3.5.5). Catalysed by carbamoyl-phosphate synthase large subunit: DOS48_08450; carbamoyl-phosphate synthase small subunit: DOS48_11740; phosphoribosylformylglycinamidine synthase subunit PurQ / glutaminase: DOS48_06040.
- L-Proline <=> (S)-1-Pyrroline-5-carboxylate. L-Proline + Quinone <=> (S)-1-Pyrroline-5-carboxylate + Hydroquinone (R01253, EC 1.5.5.2). Catalysed by proline dehydrogenase: DOS48_04765.
- ATP + Glycerol <=> ADP + sn-Glycerol 3-phosphate (R00847, EC 2.7.1.30). Catalysed by glycerol kinase: glpK (DOS48_04830).
- Links D-Glyceraldehyde and D-Glycerate. D-Glyceraldehyde + NAD+ + H2O <=> D-Glycerate + NADH + H+ (R01752, EC 1.2.1.3). Catalysed by aldehyde dehydrogenase (NAD+): DOS48_04755, DOS48_13925, DOS48_13985.
- Phosphatidylserine <=> Phosphatidylethanolamine. Phosphatidylserine <=> Phosphatidylethanolamine + CO2 (R02055, EC 4.1.1.65). Catalysed by phosphatidylserine decarboxylase: DOS48_12745.
- ADP <=> ATP. ATP + NDP <=> ADP + Nucleoside triphosphate (R00331, EC 2.7.4.6). Catalysed by nucleoside-diphosphate kinase: DOS48_08875.
- sn-Glycerol 3-phosphate <=> Glycerone phosphate. sn-Glycerol 3-phosphate + FAD <=> Glycerone phosphate + FADH2 (R00848, EC 1.1.5.3). Catalysed by glycerol-3-phosphate dehydrogenase: glpA (DOS48_04825), DOS48_08345; glycerol-3-phosphate dehydrogenase subunit B: DOS48_04820; glycerol-3-phosphate dehydrogenase subunit C: DOS48_04815.
- D-Fructose 1,6-bisphosphate <=> Glycerone phosphate + D-Glyceraldehyde 3-phosphate (R01068, EC 4.1.2.13). Catalysed by fructose-bisphosphate aldolase, class I: DOS48_12435; fructose-bisphosphate aldolase / 2-amino-3,7-dideoxy-D-threo-hept-6-ulosonate synthase: DOS48_06125.
- D-Glyceraldehyde 3-phosphate <=> Glycerone phosphate (R01015, EC 5.3.1.1). Catalysed by triosephosphate isomerase (TIM): tpiA (DOS48_03235).
- D-Glyceraldehyde 3-phosphate <=> 3-Phospho-D-glyceroyl phosphate. D-Glyceraldehyde 3-phosphate + Orthophosphate + NAD+ <=> 3-Phospho-D-glyceroyl phosphate + NADH + H+ (R01061, EC 1.2.1.12, 1.2.1.59). Catalysed by glyceraldehyde 3-phosphate dehydrogenase (phosphorylating): gap (DOS48_12010); glyceraldehyde-3-phosphate dehydrogenase (NAD(P)+) (phosphorylating): DOS48_08135.
- D-Glyceraldehyde 3-phosphate <=> 3-Phospho-D-glyceroyl phosphate. D-Glyceraldehyde 3-phosphate + Orthophosphate + NADP+ <=> 3-Phospho-D-glyceroyl phosphate + NADPH + H+ (R01063, EC 1.2.1.59). Catalysed by glyceraldehyde-3-phosphate dehydrogenase (NAD(P)+) (phosphorylating): DOS48_08135.
- D-Ribose 5-phosphate <=> 5-Phospho-alpha-D-ribose 1-diphosphate. ATP + D-Ribose 5-phosphate <=> AMP + 5-Phospho-alpha-D-ribose 1-diphosphate (R01049, EC 2.7.6.1). Catalysed by ribose-phosphate pyrophosphokinase: DOS48_10955.
- D-Ribose 5-phosphate <=> D-Ribulose 5-phosphate (R01056, EC 5.3.1.6). Catalysed by ribose 5-phosphate isomerase A: DOS48_13200.
- D-Fructose 6-phosphate <=> D-Fructose 1,6-bisphosphate. D-Fructose 1,6-bisphosphate + H2O <=> D-Fructose 6-phosphate + Orthophosphate (R00762, EC 3.1.3.11). Catalysed by fructose-1,6-bisphosphatase I: DOS48_12430.
- L-Aspartate 4-semialdehyde + 6-Deoxy-5-ketofructose 1-phosphate <=> 2-Amino-3,7-dideoxy-D-threo-hept-6-ulosonic acid. L-Aspartate 4-semialdehyde + 6-Deoxy-5-ketofructose 1-phosphate <=> 2-Amino-3,7-dideoxy-D-threo-hept-6-ulosonic acid + Hydroxypyruvaldehyde phosphate (R08568, EC 2.2.1.10). Catalysed by fructose-bisphosphate aldolase / 2-amino-3,7-dideoxy-D-threo-hept-6-ulosonate synthase: DOS48_06125.
- 2-Amino-3,7-dideoxy-D-threo-hept-6-ulosonic acid <=> 3-Dehydroquinate. 2-Amino-3,7-dideoxy-D-threo-hept-6-ulosonic acid + H2O + NAD+ <=> 3-Dehydroquinate + Ammonia + NADH + H+ (R08569, EC 1.4.1.24). Catalysed by 3-dehydroquinate synthase II: DOS48_06140.
- 2-Oxoadipate <=> Glutaryl-CoA. 2-Oxoadipate + CoA + NAD+ <=> Glutaryl-CoA + CO2 + NADH + H+ (R01933, EC 1.2.1.-). Catalysed by dihydrolipoyl dehydrogenase: lpdA.
- Glutaryl-CoA <=> Crotonoyl-CoA. Glutaryl-CoA + Electron-transferring flavoprotein <=> Crotonoyl-CoA + Reduced electron-transferring flavoprotein + CO2 (R02488, EC 1.3.8.6). Catalysed by glutaryl-CoA dehydrogenase: DOS48_03550.
- Indole <=> L-Tryptophan. L-Serine + Indole <=> L-Tryptophan + H2O (R00674, EC 4.2.1.20). Catalysed by tryptophan synthase alpha chain: DOS48_06120; tryptophan synthase beta chain: trpB.
- L-Arginine <=> Urea + L-Ornithine. L-Arginine + H2O <=> L-Ornithine + Urea (R00551, EC 3.5.3.1). Catalysed by arginase: rocF (DOS48_03505).
- L-Arginine <=> Agmatine. L-Arginine <=> Agmatine + CO2 (R00566, EC 4.1.1.19). Catalysed by arginine decarboxylase: DOS48_10745.
- Agmatine <=> Putrescine. Agmatine + H2O <=> Putrescine + Urea (R01157, EC 3.5.3.11). Catalysed by agmatinase: speB (DOS48_07995).
- Propanoyl-CoA <=> (S)-Methylmalonyl-CoA. ATP + Propanoyl-CoA + HCO3- <=> ADP + Orthophosphate + (S)-Methylmalonyl-CoA (R01859, EC 6.4.1.3). Catalysed by acetyl-CoA/propionyl-CoA/long-chain acyl-CoA carboxylase, biotin carboxylase, biotin carboxyl carrier protein: DOS48_12845; acetyl-CoA/propionyl-CoA carboxylase carboxyl transferase subunit: DOS48_12830; acetyl-CoA/propionyl-CoA carboxylase, PccX subunit: DOS48_12835.
- Prephenate <=> 3-(4-Hydroxyphenyl)pyruvate. Prephenate + NAD+ <=> 3-(4-Hydroxyphenyl)pyruvate + CO2 + NADH + H+ (R01728, EC 1.3.1.12). Catalysed by prephenate dehydrogenase: DOS48_04385.
- Isocitrate <=> Oxalosuccinate. Isocitrate + NADP+ <=> Oxalosuccinate + NADPH + H+ (R01899, EC 1.1.1.42). Catalysed by isocitrate dehydrogenase: DOS48_11765.
- Oxalosuccinate <=> 2-Oxoglutarate. Oxalosuccinate <=> 2-Oxoglutarate + CO2 (R00268, EC 1.1.1.42). Catalysed by isocitrate dehydrogenase: DOS48_11765.
- (S)-Malate <=> Fumarate. (S)-Malate <=> Fumarate + H2O (R01082, EC 4.2.1.2). Catalysed by fumarate hydratase, class II: aspA (DOS48_10995).
- D-Glucose 1-phosphate <=> alpha-D-Glucose 6-phosphate (R00959, EC 5.4.2.2). Catalysed by phosphomannomutase / phosphoglucomutase: glmM.
- alpha-D-Glucose 6-phosphate <=> beta-D-Glucose 6-phosphate (R02739, EC 5.3.1.9). Catalysed by glucose-6-phosphate isomerase: DOS48_11480.
- 6-Phospho-D-gluconate <=> D-Ribulose 5-phosphate. 6-Phospho-D-gluconate + NADP+ <=> D-Ribulose 5-phosphate + CO2 + NADPH + H+ (R01528, EC 1.1.1.44). Catalysed by 6-phosphogluconate dehydrogenase: gnd (DOS48_07890).
- 6-Phospho-D-gluconate <=> D-Ribulose 5-phosphate. 6-Phospho-D-gluconate + NAD+ <=> D-Ribulose 5-phosphate + CO2 + NADH + H+ (R10221, EC 1.1.1.343). Catalysed by 6-phosphogluconate dehydrogenase: gnd.
- beta-D-Glucose 6-phosphate <=> D-Glucono-1,5-lactone 6-phosphate. beta-D-Glucose 6-phosphate + NAD+ <=> D-Glucono-1,5-lactone 6-phosphate + NADH + H+ (R10907, EC 1.1.1.388). Catalysed by NAD+ dependent glucose-6-phosphate dehydrogenase: DOS48_00600.
- alpha-D-Glucose 6-phosphate <=> beta-D-Fructose 6-phosphate (R02740, EC 5.3.1.9). Catalysed by glucose-6-phosphate isomerase: DOS48_11480.
- alpha-D-Glucose 6-phosphate <=> D-Fructose 6-phosphate (R13199, EC 5.3.1.9). Catalysed by glucose-6-phosphate isomerase: DOS48_11480.
- D-Glucose 1-phosphate <=> D-Glucose 6-phosphate (R08639, EC 5.4.2.2). Catalysed by phosphomannomutase / phosphoglucomutase: glmM.
- D-Glucose 6-phosphate <=> D-Glucose. ATP + D-Glucose <=> ADP + D-Glucose 6-phosphate (R00299, EC 2.7.1.2). Catalysed by glucokinase: DOS48_00220.
- D-Glucose <=> D-Glucono-1,5-lactone. D-Glucose + Quinone <=> D-Glucono-1,5-lactone + Hydroquinone (R00305, EC 1.1.5.9). Catalysed by glucose dehydrogenase: DOS48_00835.
- D-Glucose 6-phosphate <=> D-Fructose 6-phosphate (R00771, EC 5.3.1.9). Catalysed by glucose-6-phosphate isomerase: DOS48_11480.
- 1D-myo-Inositol 3-phosphate <=> myo-Inositol. 1D-myo-Inositol 3-phosphate + H2O <=> myo-Inositol + Orthophosphate (R01187, EC 3.1.3.25). Catalysed by myo-inositol-1(or 4)-monophosphatase: DOS48_10555.
- Starch <=> D-Glucose 1-phosphate. Starch + Orthophosphate <=> Amylose + D-Glucose 1-phosphate (R02111, EC 2.4.1.1). Catalysed by 4-alpha-glucanotransferase: malQ (DOS48_07240).
- Starch <=> Maltose + Dextrin. Starch <=> Dextrin + Maltose (R02112, EC 3.2.1.133). Catalysed by cyclomaltodextrinase / maltogenic alpha-amylase / neopullulanase: DOS48_02585.
- Maltodextrin <=> Maltose. Maltodextrin + H2O <=> Maltose (R11262, EC 3.2.1.133). Catalysed by cyclomaltodextrinase / maltogenic alpha-amylase / neopullulanase: DOS48_02585.
- L-Homoserine <=> O-Succinyl-L-homoserine. Succinyl-CoA + L-Homoserine <=> CoA + O-Succinyl-L-homoserine (R01777, EC 2.3.1.46). Catalysed by homoserine O-acetyltransferase/O-succinyltransferase: metX (DOS48_12890).
- Succinate <=> Succinyl-CoA. ATP + Succinate + CoA <=> ADP + Orthophosphate + Succinyl-CoA (R00405, EC 6.2.1.5). Catalysed by succinyl-CoA synthetase alpha subunit: DOS48_11010; succinyl-CoA synthetase beta subunit: DOS48_11005.
- Succinate <=> Fumarate. Quinone + Succinate <=> Hydroquinone + Fumarate (R02164, EC 1.3.5.1). Catalysed by succinate dehydrogenase flavoprotein subunit: DOS48_09620, DOS48_13615; succinate dehydrogenase iron-sulfur subunit: DOS48_09615; succinate dehydrogenase cytochrome b subunit: sdhC (DOS48_09605); succinate dehydrogenase membrane anchor subunit: DOS48_09610.
- L-Threonine <=> Glycine. L-Threonine <=> Glycine + Acetaldehyde (R00751, EC 4.1.2.48). Catalysed by threonine aldolase: DOS48_06155.
- L-Threonine <=> 2-Oxobutanoate. L-Threonine <=> 2-Oxobutanoate + Ammonia (R00996, EC 4.3.1.19). Catalysed by threonine dehydratase: DOS48_01710.
- beta-Citronellol <=> (R)-(+)-Citronellal. beta-Citronellol + NAD+ <=> (R)-(+)-Citronellal + NADH + H+ (R10125, EC 1.1.1.-). Catalysed by citronellol/citronellal dehydrogenase: DOS48_11920.
- Penicillin <=> 6-Aminopenicillanate. Penicillin + H2O <=> Carboxylate + 6-Aminopenicillanate (R02170, EC 3.5.1.11). Catalysed by penicillin G amidase: DOS48_09265, DOS48_13840.
- AMP <=> ADP. ATP + AMP <=> 2 ADP (R00127, EC 2.7.4.3). Catalysed by adenylate kinase: DOS48_09220, DOS48_14460; adenylate kinase: DOS48_06400.
- IMP <=> 1-(5'-Phosphoribosyl)-5-formamido-4-imidazolecarboxamide. IMP + H2O <=> 1-(5'-Phosphoribosyl)-5-formamido-4-imidazolecarboxamide (R01127, EC 3.5.4.10). Catalysed by IMP cyclohydrolase: DOS48_13505.
- IMP <=> Xanthosine 5'-phosphate. IMP + NAD+ + H2O <=> Xanthosine 5'-phosphate + NADH + H+ (R01130, EC 1.1.1.205). Catalysed by IMP dehydrogenase: DOS48_04445.
- Xanthosine 5'-phosphate <=> Xanthosine. Xanthosine 5'-phosphate + H2O <=> Xanthosine + Orthophosphate (R02719, EC 3.1.3.5). Catalysed by 5'/3'-nucleotidase: surE (DOS48_06200), surE (DOS48_11735).
- L-Asparagine <=> L-Aspartate. L-Asparagine + H2O <=> L-Aspartate + Ammonia (R00485, EC 3.5.1.1). Catalysed by L-asparaginase / beta-aspartyl-peptidase: DOS48_11780.
- L-Asparagine <=> L-Aspartate. ATP + L-Aspartate + L-Glutamine + H2O <=> AMP + Diphosphate + L-Asparagine + L-Glutamate (R00578, EC 6.3.5.4). Catalysed by asparagine synthase (glutamine-hydrolysing): DOS48_02920.
- N-Acetylornithine <=> L-Ornithine. N-Acetylornithine + H2O <=> Acetate + L-Ornithine (R00669, EC 3.5.1.16). Catalysed by acetylornithine deacetylase: DOS48_05860, DOS48_13340.
- 5-Phosphoribosylamine <=> 5-Phospho-alpha-D-ribose 1-diphosphate. 5-Phosphoribosylamine + Diphosphate + L-Glutamate <=> L-Glutamine + 5-Phospho-alpha-D-ribose 1-diphosphate + H2O (R01072, EC 2.4.2.14). Catalysed by amidophosphoribosyltransferase: purF (DOS48_07105).
- L-Leucine <=> 4-Methyl-2-oxopentanoate. L-Leucine + 2-Oxoglutarate <=> 4-Methyl-2-oxopentanoate + L-Glutamate (R01090, EC 2.6.1.42). Catalysed by branched-chain amino acid aminotransferase: DOS48_01335, DOS48_02380.
- Butanoyl-CoA <=> Crotonoyl-CoA. Butanoyl-CoA + FAD <=> FADH2 + Crotonoyl-CoA (R01175, EC 1.3.8.7). Catalysed by acyl-CoA dehydrogenase: DOS48_06335, DOS48_07205.
- beta-D-Glucose <=> beta-D-Glucose 6-phosphate. ATP + beta-D-Glucose <=> ADP + beta-D-Glucose 6-phosphate (R01600, EC 2.7.1.2). Catalysed by glucokinase: DOS48_00220.
- alpha-D-Glucose <=> alpha-D-Glucose 6-phosphate. ATP + alpha-D-Glucose <=> ADP + alpha-D-Glucose 6-phosphate (R01786, EC 2.7.1.2). Catalysed by glucokinase: DOS48_00220.
- Prunasin <=> Mandelonitrile. Prunasin + H2O <=> Mandelonitrile + D-Glucose (R02558, EC 3.2.1.21). Catalysed by beta-glucosidase: DOS48_11575.
- Prunasin <=> Amygdalin. Prunasin + D-Glucose <=> Amygdalin + H2O (R02985, EC 3.2.1.21). Catalysed by beta-glucosidase: DOS48_11575.
- (S)-3-Hydroxybutanoyl-CoA <=> Crotonoyl-CoA. (S)-3-Hydroxybutanoyl-CoA <=> Crotonoyl-CoA + H2O (R03026, EC 4.2.1.150). Catalysed by short-chain-enoyl-CoA hydratase: DOS48_04855, DOS48_13885.
- (S)-2-Methylbutanoyl-CoA <=> 2-Methylbut-2-enoyl-CoA. (S)-2-Methylbutanoyl-CoA + Acceptor <=> 2-Methylbut-2-enoyl-CoA + Reduced acceptor (R03172, EC 1.3.8.7). Catalysed by acyl-CoA dehydrogenase: DOS48_06335, DOS48_07205.
- 5-Phosphoribosylamine <=> 5'-Phosphoribosylglycinamide. ATP + 5-Phosphoribosylamine + Glycine <=> ADP + Orthophosphate + 5'-Phosphoribosylglycinamide (R04144, EC 6.3.4.13). Catalysed by phosphoribosylamine---glycine ligase: purD (DOS48_06215), DOS48_08110.
- 5'-Phosphoribosylglycinamide <=> 5'-Phosphoribosyl-N-formylglycinamide. 10-Formyltetrahydrofolate + 5'-Phosphoribosylglycinamide <=> Tetrahydrofolate + 5'-Phosphoribosyl-N-formylglycinamide (R04325, EC 2.1.2.2). Catalysed by phosphoribosylglycinamide/phosphoribosylaminoimidazolecarboxamide formyltransferase: purN (DOS48_03555).
- 5'-Phosphoribosyl-N-formylglycinamide <=> 2-(Formamido)-N1-(5'-phosphoribosyl)acetamidine. ATP + 5'-Phosphoribosyl-N-formylglycinamide + L-Glutamine + H2O <=> ADP + Orthophosphate + 2-(Formamido)-N1-(5'-phosphoribosyl)acetamidine + L-Glutamate (R04463, EC 6.3.5.3). Catalysed by phosphoribosylformylglycinamidine synthase subunit PurS: DOS48_06045; phosphoribosylformylglycinamidine synthase subunit PurQ / glutaminase: DOS48_06040; phosphoribosylformylglycinamidine synthase subunit PurL: purL (DOS48_02335).
- 2-(Formamido)-N1-(5'-phosphoribosyl)acetamidine <=> Aminoimidazole ribotide. ATP + 2-(Formamido)-N1-(5'-phosphoribosyl)acetamidine <=> ADP + Orthophosphate + Aminoimidazole ribotide (R04208, EC 6.3.3.1). Catalysed by phosphoribosylformylglycinamidine cyclo-ligase: DOS48_03835.
- Aminoimidazole ribotide <=> 5-Carboxyamino-1-(5-phospho-D-ribosyl)imidazole. ATP + Aminoimidazole ribotide + HCO3- <=> ADP + Orthophosphate + 5-Carboxyamino-1-(5-phospho-D-ribosyl)imidazole (R07404, EC 6.3.4.18). Catalysed by 5-(carboxyamino)imidazole ribonucleotide synthase: DOS48_03325.
- 5-Carboxyamino-1-(5-phospho-D-ribosyl)imidazole <=> 1-(5-Phospho-D-ribosyl)-5-amino-4-imidazolecarboxylate (R07405, EC 5.4.99.18). Catalysed by 5-(carboxyamino)imidazole ribonucleotide mutase: purE (DOS48_03330).
- 1-(5-Phospho-D-ribosyl)-5-amino-4-imidazolecarboxylate <=> 1-(5'-Phosphoribosyl)-5-amino-4-(N-succinocarboxamide)-imidazole. ATP + 1-(5-Phospho-D-ribosyl)-5-amino-4-imidazolecarboxylate + L-Aspartate <=> ADP + Orthophosphate + 1-(5'-Phosphoribosyl)-5-amino-4-(N-succinocarboxamide)-imidazole (R04591, EC 6.3.2.6). Catalysed by phosphoribosylaminoimidazole-succinocarboxamide synthase: DOS48_08515.
- 1-(5'-Phosphoribosyl)-5-amino-4-(N-succinocarboxamide)-imidazole <=> 1-(5'-Phosphoribosyl)-5-amino-4-imidazolecarboxamide. 1-(5'-Phosphoribosyl)-5-amino-4-(N-succinocarboxamide)-imidazole <=> Fumarate + 1-(5'-Phosphoribosyl)-5-amino-4-imidazolecarboxamide (R04559, EC 4.3.2.2). Catalysed by adenylosuccinate lyase: DOS48_03560.
- 1-(5'-Phosphoribosyl)-5-amino-4-imidazolecarboxamide <=> 1-(5'-Phosphoribosyl)-5-formamido-4-imidazolecarboxamide. 10-Formyltetrahydrofolate + 1-(5'-Phosphoribosyl)-5-amino-4-imidazolecarboxamide <=> Tetrahydrofolate + 1-(5'-Phosphoribosyl)-5-formamido-4-imidazolecarboxamide (R04560, EC 2.1.2.3). Catalysed by phosphoribosylglycinamide/phosphoribosylaminoimidazolecarboxamide formyltransferase: purN.
- Very-long-chain acyl-CoA <=> Very-long-chain alpha-carboxyacyl-CoA. ATP + Very-long-chain acyl-CoA + HCO3- <=> ADP + Orthophosphate + Very-long-chain alpha-carboxyacyl-CoA (R13256, EC 6.4.1.-). Catalysed by acetyl-CoA/propionyl-CoA/long-chain acyl-CoA carboxylase, biotin carboxylase, biotin carboxyl carrier protein: DOS48_12845.
- D-Fructose <=> D-Fructose 6-phosphate. ATP + D-Fructose <=> ADP + D-Fructose 6-phosphate (R00760, EC 2.7.1.4). Catalysed by fructokinase: DOS48_10435.
- Sucrose <=> D-Fructose. Sucrose + H2O <=> D-Fructose + D-Glucose (R00801, EC 3.2.1.26). Catalysed by beta-fructofuranosidase: DOS48_12615.
- Prephytoene diphosphate <=> all-trans-Phytoene + Diphosphate (R07270, EC 2.5.1.32). Catalysed by 15-cis-phytoene synthase: DOS48_12520.
- Enzyme N6-(dihydrolipoyl)lysine + NAD+ <=> Enzyme N6-(lipoyl)lysine + NADH + H+ (R07618, EC 1.8.1.4). Catalysed by dihydrolipoyl dehydrogenase: lpdA.

[Other genes on the map]
- DOS48_13125: acetylglutamate kinase [K05828; EC 2.7.2.17, 2.7.2.19]
- DOS48_13130: N-acetyl-gamma-glutamyl-phosphate reductase [K05829; EC 1.2.1.103, 1.2.1.106]
- DOS48_13120: aspartate aminotransferase family protein [K05830; EC 2.6.1.118, 2.6.1.124]
- DOS48_08310: TIGR00300 family protein [K28013; EC 4.3.1.12]

The pathway described above: Biosynthesis of secondary metabolites - Halorubrum sp. PV6
KEGG pathway halp01110

[Modules complete in this genome]
- Valine/isoleucine biosynthesis, pyruvate => valine / 2-oxobutanoate => isoleucine (M00019)
- Tryptophan biosynthesis, chorismate => tryptophan (M00023)
- C10-C20 isoprenoid biosynthesis, bacteria (M00364)
- C10-C20 isoprenoid biosynthesis, archaea (M00365)
- Histidine biosynthesis, PRPP => histidine (M00026)
- Threonine biosynthesis, aspartate => homoserine => threonine (M00018)
- Leucine biosynthesis, 2-oxoisovalerate => 2-oxoisocaproate (M00432)
- C5 isoprenoid biosynthesis, mevalonate pathway, archaea (M00849)
- Heme biosynthesis, archaea, siroheme => heme (M00847)
- Bacterioruberin biosynthesis, archaea, lycopene => bacterioruberin (M01041)
